Peptidoglycan biosynthesis in Ralstonia pseudosolanacearum GMI1000
Subsystem of Ralstonia solanacearum GMI1000 iRP1476 (SysBioInra/RBApy), a genome-scale metabolic model of Ralstonia pseudosolanacearum GMI1000. It holds 25 reactions and 20 genes.

reaction | equation | compartment | EC | gene rule | PMID
UAGCVT: UDP N acetylglucosamine 1 carboxyvinyltransferase | UDP N acetyl D glucosamine + Phosphoenolpyruvate → UDP N acetyl 3 O 1 carboxyvinyl D glucosamine + Phosphate | cytoplasm | 2.5.1.7 | RSc2953 | -
UAPGR: UDP N acetylenolpyruvoylglucosamine reductase | Nicotinamide adenine dinucleotide phosphate reduced + proton H + UDP N acetyl 3 O 1 carboxyvinyl D glucosamine → NADP+ + UDP N acetylmuramate | cytoplasm | 1.1.1.158 | RSc2550 | -
UM4PL: UDP N acetylmuramate L alanyl gamma D glutamyl meso diaminopimelate D alanine ligase | UDP N acetylmuramate + ATP + L alanine D glutamate meso 2 6 diaminoheptanedioate D alanine → UDP N acetylmuramoyl L alanyl D gamma glutamyl meso 2 6 diaminopimelate D alanine + Phosphate + proton H + ADP | cytoplasm | 6.3.2.- | RSc2782 | -
ALAALAr: D alanine D alanine ligase reversible | ATP + 2 D_Alanine ⇌ Phosphate + D Alanyl D alanine + proton H + ADP | cytoplasm | 6.3.2.4 | RSc2842 | -
UGMDDS: UDP N acetylmuramoyl L alanyl D glutamyl meso 2 6 diaminopimeloyl D alanyl D alanine synthetase | ATP + UDP N acetylmuramoyl L alanyl D gamma glutamyl meso 2 6 diaminopimelate + D Alanyl D alanine → Phosphate + proton H + ADP + UDP N acetylmuramoyl L alanyl D glutamyl meso 2 6 diaminopimeloyl D alanyl D alanine | cytoplasm | 6.3.2.15 | RSc2848 | -
PAPPT3: phospho N acetylmuramoyl pentapeptide transferase meso 2 6 diaminopimelate | Undecaprenyl_phosphate + UDP N acetylmuramoyl L alanyl D glutamyl meso 2 6 diaminopimeloyl D alanyl D alanine → Undecaprenyl diphospho N acetylmuramoyl L alanyl D glutamyl meso 2 6 diaminopimeloyl D alanyl D alanine + UMP | cytoplasm | 2.7.8.13 | RSc2847 | -
UAGPT3: UDP N acetylglucosamine N acetylmuramyl pentapeptide pyrophosphoryl undecaprenol N acetylglucosamine transferase | UDP N acetyl D glucosamine + Undecaprenyl diphospho N acetylmuramoyl L alanyl D glutamyl meso 2 6 diaminopimeloyl D alanyl D alanine → Undecaprenyl diphospho N acetylmuramoyl N acetylglucosamine L ala D glu meso 2 6 diaminopimeloyl D ala D ala + UDP + proton H | cytoplasm | 2.4.1.227 | RSc2844 | -
MPTG: murein polymerizing transglycosylase | 2 Undecaprenyl diphospho N acetylmuramoyl N acetylglucosamine L ala D glu meso 2 6 diaminopimeloyl D ala D ala [cytoplasm] → two linked disacharide pentapeptide murein units uncrosslinked middle of chain [periplasm] + 2 Undecaprenyl_diphosphate [cytoplasm] + 2 proton H [cytoplasm] | several | 2.4.1.129 | RSc2976 and RSc2557 | -
MDDCP3pp: murein D D carboxypeptidase murein5p5p periplasm | two linked disacharide pentapeptide murein units uncrosslinked middle of chain + H2O → D_Alanine + two linked disacharide pentapeptide and tetrapeptide murein units uncrosslinked middle of chain | periplasm | 3.4.16.4 | (RSc0584) or (RSc0327) | -
MDDCP4pp: murein D D carboxypeptidase murein5p4p periplasm | H2O + two linked disacharide pentapeptide and tetrapeptide murein units uncrosslinked middle of chain → two linked disacharide tetrapeptide murein units uncrosslinked middle of chain + D_Alanine | periplasm | 3.4.16.4 | (RSc0584) or (RSc0327) | -
MCTP1Bpp: murein crosslinking transpeptidase 1B A2pm A2pm periplasm | two linked disacharide pentapeptide murein units uncrosslinked middle of chain → two disacharide linked murein units pentapeptide corsslinked tripeptide A2pm A2pm middle of chain + D Alanyl D alanine | periplasm | - | (RSc0062) or (RSc2976) or (RSc2850) | -
MCTP1App: murein crosslinking transpeptidase 1A A2pm D ala periplasm | two linked disacharide pentapeptide murein units uncrosslinked middle of chain → two disacharide linked murein units pentapeptide crosslinked tetrapeptide A2pm D ala middle of chain + D_Alanine | periplasm | - | (RSc0062) or (RSc2976) or (RSc2850) | -
MDDCP1pp: murein D D carboxypeptidase murein5px4p periplasm | H2O + two disacharide linked murein units pentapeptide crosslinked tetrapeptide A2pm D ala middle of chain → two disacharide linked murein units tetrapeptide corsslinked tetrapeptide A2pm D ala middle of chain + D_Alanine | periplasm | 3.4.16.4 | (RSc0584) or (RSc0327) | -
MPTG2: murein polymerizing transglycosylase 2 three linked units | two linked disacharide pentapeptide murein units uncrosslinked middle of chain [periplasm] + Undecaprenyl diphospho N acetylmuramoyl N acetylglucosamine L ala D glu meso 2 6 diaminopimeloyl D ala D ala [cytoplasm] → three linked disacharide pentapeptide murein units uncrosslinked middle of chain [periplasm] + Undecaprenyl_diphosphate [cytoplasm] + proton H [cytoplasm] | several | - | RSc2976 and RSc2557 | -
MCTP2App: murein crosslinking transpeptidase 1A A2pm D ala periplasm | three linked disacharide pentapeptide murein units uncrosslinked middle of chain → three disacharide linked murein units pentapeptide crosslinked tetrapeptide A2pm D ala tetrapeptide corsslinked tetrapeptide A2pm D ala middle of chain + 2 D_Alanine | periplasm | - | (RSc0062) or (RSc2976) or (RSc2850) | -
MDDCP2pp: murein D D carboxypeptidase murein5px4px4p periplasm | H2O + three disacharide linked murein units pentapeptide crosslinked tetrapeptide A2pm D ala tetrapeptide corsslinked tetrapeptide A2pm D ala middle of chain → three disacharide linked murein units tetrapeptide crosslinked tetrapeptide A2pm D ala tetrapeptide corsslinked tetrapeptide A2pm D ala middle of chain + D_Alanine | periplasm | 3.4.16.4 | (RSc0584) or (RSc0327) | -
UDCPDP: undecaprenyl_diphosphatase | H2O + Undecaprenyl_diphosphate → Undecaprenyl_phosphate + Phosphate + proton H | cytoplasm | 3.6.1.27 | (RSc0701) or (RSc3142) | -
UAMAS: UDP N acetylmuramoyl L alanine synthetase | UDP N acetylmuramate + ATP + L_Alanine → UDP N acetylmuramoyl L alanine + ADP + proton H + Phosphate | cytoplasm | 6.3.2.8 | RSc2843 | -
UAMAGS: UDP N acetylmuramoyl L alanyl D glutamate synthetase | UDP N acetylmuramoyl L alanine + D_Glutamate + ATP → ADP + proton H + Phosphate + UDP N acetylmuramoyl L alanyl D glutamate | cytoplasm | 6.3.2.9 | RSc2846 | -
UAAGDS: UDP N acetylmuramoyl L alanyl D glutamyl meso 2 6 diaminopimelate synthetase | meso 2 6 Diaminoheptanedioate + UDP N acetylmuramoyl L alanyl D glutamate + ATP → Phosphate + ADP + proton H + UDP N acetylmuramoyl L alanyl D gamma glutamyl meso 2 6 diaminopimelate | cytoplasm | 6.3.2.13 | RSc2849 | -
UM3PL: UDP N acetylmuramate L alanyl gamma D glutamyl meso diaminopimelate ligase | UDP N acetylmuramate + L alanine D glutamate meso 2 6 diaminoheptanedioate + ATP → ADP + Phosphate + UDP N acetylmuramoyl L alanyl D gamma glutamyl meso 2 6 diaminopimelate + proton H | cytoplasm | 6.3.2.- | RSc2782 | -
UACMAMO: UDP N acetyl D mannosamine oxidoreductase | 2 NAD+ + H2O + UDP N acetyl D mannosamine → 3 proton H + UDP N acetyl D mannosaminouronate + 2 Nicotinamide adenine dinucleotide reduced | cytoplasm | 1.1.1.336 | RSp1016 | -
UDCPDPpp: undecaprenyl diphosphatase periplasm | H2O + Undecaprenyl_diphosphate → proton H + Undecaprenyl_phosphate + Phosphate | periplasm | 3.6.1.27 | (RSc0701) or (RSc3142) | -
MDDCP5pp: murein D D carboxypeptidase murein5p3p periplasm | H2O + two linked disacharide pentapeptide and tripeptide murein units uncrosslinked middle of chain → D_Alanine + two linked disacharide tetrapeptide and tripeptide murein units uncrosslinked middle of chain | periplasm | 3.4.16.4 | (RSc0584) or (RSc0327) | -
GLUR: glutamate_racemase | D_Glutamate ⇌ L_Glutamate | cytoplasm | 5.1.1.3 | RSc1956 | -